Cardiolipin Biosynthesis CL(8:0/a-17:0/a-21:0/i-22:0) (PW371788)

Organism: Homo sapiens
Category: Metabolic

Description
Cardiolipin (CL) is an important component of the inner mitochondrial membrane where it constitutes about 20% of the total lipid composition. It is essential for the optimal function of numerous enzymes that are involved in mitochondrial energy metabolism (Wikipedia). Cardiolipin biosynthesis occurs mainly in the mitochondria, but there also exists an alternative synthesis route for CDP-diacylglycerol that takes place in the endoplasmic reticulum. This second route may supplement this pathway. All membrane-localized enzymes are coloured dark green in the image. First, dihydroxyacetone phosphate (or glycerone phosphate) from glycolysis is used by the cytosolic enzyme glycerol-3-phosphate dehydrogenase [NAD(+)] to synthesize sn-glycerol 3-phosphate. Second, the mitochondrial outer membrane enzyme glycerol-3-phosphate acyltransferase esterifies an acyl-group to the sn-1 position of sn-glycerol 3-phosphate to form 1-acyl-sn-glycerol 3-phosphate (lysophosphatidic acid or LPA). Third, the enzyme 1-acyl-sn-glycerol-3-phosphate acyltransferase converts LPA into phosphatidic acid (PA or 1,2-diacyl-sn-glycerol 3-phosphate) by esterifying an acyl-group to the sn-2 position of the glycerol backbone. PA is then transferred to the inner mitochondrial membrane to continue cardiolipin synthesis. Fourth, magnesium-dependent phosphatidate cytidylyltransferase catalyzes the conversion of PA into CDP-diacylglycerol. Fifth, CDP-diacylglycerol--glycerol-3-phosphate 3-phosphatidyltransferase synthesizes phosphatidylglycerophosphate (PGP). Sixth, phosphatidylglycerophosphatase and protein-tyrosine phosphatase dephosphorylates PGP to form phosphatidylglycerol (PG). Last, cardiolipin synthase catalyzes the synthesis of cardiolipin by transferring a phosphatidyl group from a second CDP-diacylglycerol to PG. It requires a divalent metal cation cofactor.

Reactions among these elements
1. Dihydroxyacetone phosphate + NADH => Glycerol 3-phosphate + NAD; catalyst: Glycerol-3-phosphate dehydrogenase [NAD(+)], cytoplasmic (GPD1)
2. Octanoyl-CoA + Glycerol 3-phosphate => Coenzyme A + LysoPA(8:0/0:0); catalyst: Glycerol-3-phosphate acyltransferase (GPAM)
3. LysoPA(8:0/0:0) + Anteisoheptadecanoyl-CoA => Coenzyme A + PA(8:0/a-17:0); catalyst: 1-Acyl-sn-glycerol-3-phosphate acyltransferase epsilon

Proteins
Glycerol-3-phosphate dehydrogenase [NAD(+)], cytoplasmic (GPD1, P21695); 1-Acyl-sn-glycerol-3-phosphate acyltransferase epsilon (AGPAT5, Q9NUQ2); Phosphatidate cytidylyltransferase 2 (CDS2, O95674); CDP-diacylglycerol--glycerol-3-phosphate 3-phosphatidyltransferase, mitochondrial (PGS1, Q32NB8); Phosphatidylglycerophosphatase and protein-tyrosine phosphatase 1 (PTPMT1, Q8WUK0); Cardiolipin synthase (CRLS1, Q9UJA2); Glycerol-3-phosphate acyltransferase

Genes in the diagram
GPAM

Metabolites
Anteisoheptadecanoyl-CoA; CDP-DG(a-21:0/i-22:0); Coenzyme A; Cytidine monophosphate; Cytidine triphosphate; Dihydroxyacetone phosphate; Glycerol 3-phosphate; Hydrogen Ion; LysoPA(8:0/0:0); NAD; NADH; Octanoyl-CoA; PA(8:0/a-17:0); PG(16:0/16:0); Phosphate; Pyrophosphate; Water

References
PMID 16678169, PMID 21173190, PMID 22409430, PMID 16460752